Transport, Inner Membrane in an organism or community that the file does not name (part 2 of 2)
Subsystem of SRR9205582.asm1 (Gibbons-Lab/2021_microbiome_course_data), a genome-scale metabolic model of an organism or community that the file does not name. It holds 187 reactions and 68 genes.
The model file names no subsystems; reactions are grouped by the subsystem or pathway that their identifiers have in BiGG, VMH, KEGG or MetaCyc, so a group may be only a fragment of its pathway.

- ATP [cytosol] + H2O [cytosol] + L-Methionine [periplasm] -> ADP [cytosol] + H+ [cytosol] + L-Methionine [cytosol] + Phosphate [cytosol]. L-methionine transport via ABC system (periplasm), encoded by k141_1558_279 or k141_1657_116. Rhea 29779, 29780; MetaNetX MNXR101489.
- H+ [periplasm] + Magnesium [periplasm] -> H+ [cytosol] + Magnesium [cytosol]. Magnesium transport in via proton symport (periplasm), encoded by k141_381_65. MetaNetX MNXR101553.
- H+ [periplasm] + Manganese [periplasm] -> H+ [cytosol] + Manganese [cytosol]. Manganese (Mn+2) transport in via proton symport (periplasm), encoded by k141_1657_27 and k141_1657_28. Rhea 29007, 29008; MetaNetX MNXR101681.
- ATP [cytosol] + H2O [cytosol] + Methanesulfonate [periplasm] -> ADP [cytosol] + H+ [cytosol] + Methanesulfonate [cytosol] + Phosphate [cytosol]. Methanesulfonate transport via ABC system (periplasm), encoded by k141_1448_55 or k141_1701_80 or k141_814_187 or (k141_1701_81 and k141_814_186 and k141_814_187). MetaNetX MNXR101741.
- M-Xylene [periplasm] <-> M-Xylene [cytosol]. Passive diffusion, no gene assigned. MetaNetX MNXR101794.
- H+ [periplasm] + Potassium [periplasm] + Nickel [cytosol] -> H+ [cytosol] + Potassium [cytosol] + Nickel [periplasm]. Nickel transport out via antiport (periplasm), encoded by k141_1068_21 or (k141_1068_21 and k141_581_1). MetaNetX MNXR101957.
- ATP [cytosol] + H2O [cytosol] + Nitrate [periplasm] -> ADP [cytosol] + H+ [cytosol] + Nitrate [cytosol] + Phosphate [cytosol]. Nitrate transport via ABC system (periplasm) (EC 3.6.3.26), encoded by k141_1701_80 or (k141_1701_80 and k141_1701_81) or (k141_1701_80 and k141_814_187). Rhea 13181, 13182; MetaNetX MNXR101991.
- ATP [cytosol] + H2O [cytosol] + Ornithine [periplasm] -> ADP [cytosol] + H+ [cytosol] + Ornithine [cytosol] + Phosphate [cytosol]. Ornithine transport via ABC system (periplasm) (EC 3.6.3.21), encoded by k141_1448_26 and k141_1558_278. Rhea 29883, 29884; MetaNetX MNXR102222.
- ATP [cytosol] + H2O [cytosol] + 1,2-didodecanoyl-sn-glycerol 3-phosphate [cytosol] -> ADP [cytosol] + H+ [cytosol] + 1,2-didodecanoyl-sn-glycerol 3-phosphate [periplasm] + Phosphate [cytosol]. Phosphatidate transport via ABC system (n-C12:0, periplasm), encoded by k141_1657_174 or k141_1657_175. MetaNetX MNXR102304.
- ATP [cytosol] + H2O [cytosol] + 1,2-ditetradecanoyl-sn-glycerol 3-phosphate [cytosol] -> ADP [cytosol] + H+ [cytosol] + 1,2-ditetradecanoyl-sn-glycerol 3-phosphate [periplasm] + Phosphate [cytosol]. Phosphatidate transport via ABC system (n-C14:0, periplasm), encoded by k141_1657_175. MetaNetX MNXR102305.
- ATP [cytosol] + H2O [cytosol] + 1,2-ditetradec-7-enoyl-sn-glycerol 3-phosphate [cytosol] -> ADP [cytosol] + H+ [cytosol] + 1,2-ditetradec-7-enoyl-sn-glycerol 3-phosphate [periplasm] + Phosphate [cytosol]. Phosphatidate transport via ABC system (n-C14:1, periplasm), encoded by k141_1657_175. MetaNetX MNXR102306.
- ATP [cytosol] + H2O [cytosol] + 1,2-dihexadecanoyl-sn-glycerol 3-phosphate [cytosol] -> ADP [cytosol] + H+ [cytosol] + 1,2-dihexadecanoyl-sn-glycerol 3-phosphate [periplasm] + Phosphate [cytosol]. Phosphatidate transport via ABC system (n-C16:0, periplasm), encoded by k141_1657_174 or k141_1657_175. MetaNetX MNXR102307.
- ATP [cytosol] + H2O [cytosol] + 1,2-dihexadec-9-enoyl-sn-glycerol 3-phosphate [cytosol] -> ADP [cytosol] + H+ [cytosol] + 1,2-dihexadec-9-enoyl-sn-glycerol 3-phosphate [periplasm] + Phosphate [cytosol]. Phosphatidate transport via ABC system (n-C16:1, periplasm), encoded by k141_1657_174 or k141_1657_175. MetaNetX MNXR102308.
- ATP [cytosol] + H2O [cytosol] + 1,2-dioctadecanoyl-sn-glycerol 3-phosphate [cytosol] -> ADP [cytosol] + H+ [cytosol] + 1,2-dioctadecanoyl-sn-glycerol 3-phosphate [periplasm] + Phosphate [cytosol]. Phosphatidate transport via ABC system (n-C18:0, periplasm), encoded by k141_1657_174 or k141_1657_175. MetaNetX MNXR102309.
- ATP [cytosol] + H2O [cytosol] + 1,2-dioctadec-11-enoyl-sn-glycerol 3-phosphate [cytosol] -> ADP [cytosol] + H+ [cytosol] + 1,2-dioctadec-11-enoyl-sn-glycerol 3-phosphate [periplasm] + Phosphate [cytosol]. Phosphatidate transport via ABC system (n-C18:1, periplasm), encoded by k141_1657_174 or k141_1657_175. MetaNetX MNXR102310.
- ATP [cytosol] + H2O [cytosol] + Phosphatidylethanolamine (didodecanoyl, n-C12:0) [cytosol] -> ADP [cytosol] + H+ [cytosol] + Phosphatidylethanolamine (didodecanoyl, n-C12:0) [periplasm] + Phosphate [cytosol]. Phosphatidylethanolamine transport via ABC system (n-C12:0, periplasm), encoded by k141_1657_174 or k141_1657_175. MetaNetX MNXR102441.
- ATP [cytosol] + H2O [cytosol] + Phosphatidylethanolamine (ditetradecanoyl, n-C14:0) [cytosol] -> ADP [cytosol] + H+ [cytosol] + Phosphatidylethanolamine (ditetradecanoyl, n-C14:0) [periplasm] + Phosphate [cytosol]. Phosphatidylethanolamine transport via ABC system (n-C14:0, periplasm), encoded by k141_1657_174 or k141_1657_175. MetaNetX MNXR102442.
- ATP [cytosol] + H2O [cytosol] + Phosphatidylethanolamine (ditetradec-7-enoyl, n-C14:1) [cytosol] -> ADP [cytosol] + H+ [cytosol] + Phosphatidylethanolamine (ditetradec-7-enoyl, n-C14:1) [periplasm] + Phosphate [cytosol]. Phosphatidylethanolamine transport via ABC system (n-C14:1, periplasm), encoded by k141_1657_174 or k141_1657_175. MetaNetX MNXR102443.
- ATP [cytosol] + H2O [cytosol] + Phosphatidylethanolamine (dihexadecanoyl, n-C16:0) [cytosol] -> ADP [cytosol] + H+ [cytosol] + Phosphatidylethanolamine (dihexadecanoyl, n-C16:0) [periplasm] + Phosphate [cytosol]. Phosphatidylethanolamine transport via ABC system (n-C16:0, periplasm), encoded by k141_1657_174 or k141_1657_175. MetaNetX MNXR102444.
- ATP [cytosol] + H2O [cytosol] + Phosphatidylethanolamine (dihexadec-9enoyl, n-C16:1) [cytosol] -> ADP [cytosol] + H+ [cytosol] + Phosphatidylethanolamine (dihexadec-9enoyl, n-C16:1) [periplasm] + Phosphate [cytosol]. Phosphatidylethanolamine transport via ABC system (n-C16:1, periplasm), encoded by k141_1657_174 or k141_1657_175. MetaNetX MNXR102445.
- ATP [cytosol] + H2O [cytosol] + Phosphatidylethanolamine (dioctadecanoyl, n-C18:0) [cytosol] -> ADP [cytosol] + H+ [cytosol] + Phosphatidylethanolamine (dioctadecanoyl, n-C18:0) [periplasm] + Phosphate [cytosol]. Phosphatidylethanolamine transport via ABC system (n-C18:0, periplasm), encoded by k141_1657_174 or k141_1657_175. MetaNetX MNXR102450.
- ATP [cytosol] + H2O [cytosol] + Phosphatidylethanolamine (dioctadec-11-enoyl, n-C18:1) [cytosol] -> ADP [cytosol] + H+ [cytosol] + Phosphatidylethanolamine (dioctadec-11-enoyl, n-C18:1) [periplasm] + Phosphate [cytosol]. Phosphatidylethanolamine transport via ABC system (n-C18:1, periplasm), encoded by k141_1657_174 or k141_1657_175. MetaNetX MNXR102459.
- ATP [cytosol] + H2O [cytosol] + Phosphatidylglycerol (didodecanoyl, n-C12:0) [cytosol] -> ADP [cytosol] + H+ [cytosol] + Phosphatidylglycerol (didodecanoyl, n-C12:0) [periplasm] + Phosphate [cytosol]. Phosphatidylglycerol transport via ABC system (n-C12:0, periplasm), encoded by k141_1657_174 or k141_1657_175. MetaNetX MNXR102516.
- ATP [cytosol] + H2O [cytosol] + Phosphatidylglycerol (ditetradecanoyl, n-C14:0) [cytosol] -> ADP [cytosol] + H+ [cytosol] + Phosphatidylglycerol (ditetradecanoyl, n-C14:0) [periplasm] + Phosphate [cytosol]. Phosphatidylglycerol transport via ABC system (n-C14:0, periplasm), encoded by k141_1657_174 or k141_1657_175. MetaNetX MNXR102517.
- ATP [cytosol] + H2O [cytosol] + Phosphatidylglycerol (ditetradec-7-enoyl, n-C14:1) [cytosol] -> ADP [cytosol] + H+ [cytosol] + Phosphatidylglycerol (ditetradec-7-enoyl, n-C14:1) [periplasm] + Phosphate [cytosol]. Phosphatidylglycerol transport via ABC system (n-C14:1, periplasm), encoded by k141_1657_174 or k141_1657_175. MetaNetX MNXR102518.
- ATP [cytosol] + H2O [cytosol] + Phosphatidylglycerol (dihexadecanoyl, n-C16:0) [cytosol] -> ADP [cytosol] + H+ [cytosol] + Phosphatidylglycerol (dihexadecanoyl, n-C16:0) [periplasm] + Phosphate [cytosol]. Phosphatidylglycerol transport via ABC system (n-C16:0, periplasm), encoded by k141_1657_174 or k141_1657_175. MetaNetX MNXR102519.
- ATP [cytosol] + H2O [cytosol] + Phosphatidylglycerol (dihexadec-9-enoyl, n-C16:1) [cytosol] -> ADP [cytosol] + H+ [cytosol] + Phosphatidylglycerol (dihexadec-9-enoyl, n-C16:1) [periplasm] + Phosphate [cytosol]. Phosphatidylglycerol transport via ABC system (n-C16:1, periplasm), encoded by k141_1657_174 or k141_1657_175. MetaNetX MNXR102520.
- ATP [cytosol] + H2O [cytosol] + Phosphatidylglycerol (dioctadecanoyl, n-C18:0) [cytosol] -> ADP [cytosol] + H+ [cytosol] + Phosphatidylglycerol (dioctadecanoyl, n-C18:0) [periplasm] + Phosphate [cytosol]. Phosphatidylglycerol transport via ABC system (n-C18:0, periplasm), encoded by k141_1657_174 or k141_1657_175. MetaNetX MNXR102521.
- ATP [cytosol] + H2O [cytosol] + Phosphatidylglycerol (dioctadec-11-enoyl, n-C18:1) [cytosol] -> ADP [cytosol] + H+ [cytosol] + Phosphatidylglycerol (dioctadec-11-enoyl, n-C18:1) [periplasm] + Phosphate [cytosol]. Phosphatidylglycerol transport via ABC system (n-C18:1, periplasm), encoded by k141_1657_174 or k141_1657_175. MetaNetX MNXR102524.
- ATP [cytosol] + H2O [cytosol] + Phosphatidylglycerophosphate (didodecanoyl, n-C12:0) [cytosol] -> ADP [cytosol] + H+ [cytosol] + Phosphatidylglycerophosphate (didodecanoyl, n-C12:0) [periplasm] + Phosphate [cytosol]. Phosphatidylglycerophosphate transport via ABC system (n-C12:0, periplasm), encoded by k141_1657_174 or k141_1657_175. MetaNetX MNXR102550.
- ATP [cytosol] + H2O [cytosol] + Phosphatidylglycerophosphate (ditetradecanoyl, n-C14:0) [cytosol] -> ADP [cytosol] + H+ [cytosol] + Phosphatidylglycerophosphate (ditetradecanoyl, n-C14:0) [periplasm] + Phosphate [cytosol]. Phosphatidylglycerophosphate transport via ABC system (n-C14:0, periplasm), encoded by k141_1657_174 or k141_1657_175. MetaNetX MNXR102551.
- ATP [cytosol] + H2O [cytosol] + Phosphatidylglycerophosphate (ditetradec-7-enoyl, n-C14:1) [cytosol] -> ADP [cytosol] + H+ [cytosol] + Phosphatidylglycerophosphate (ditetradec-7-enoyl, n-C14:1) [periplasm] + Phosphate [cytosol]. Phosphatidylglycerophosphate transport via ABC system (n-C14:1, periplasm), encoded by k141_1657_174 or k141_1657_175. MetaNetX MNXR102552.
- ATP [cytosol] + H2O [cytosol] + Phosphatidylglycerophosphate (dihexadecanoyl, n-C16:0) [cytosol] -> ADP [cytosol] + H+ [cytosol] + Phosphatidylglycerophosphate (dihexadecanoyl, n-C16:0) [periplasm] + Phosphate [cytosol]. Phosphatidylglycerophosphate transport via ABC system (n-C16:0, periplasm), encoded by k141_1657_174 or k141_1657_175. MetaNetX MNXR102553.
- ATP [cytosol] + H2O [cytosol] + Phosphatidylglycerophosphate (dihexadec-9-enoyl, n-C16:1) [cytosol] -> ADP [cytosol] + H+ [cytosol] + Phosphatidylglycerophosphate (dihexadec-9-enoyl, n-C16:1) [periplasm] + Phosphate [cytosol]. Phosphatidylglycerophosphate transport via ABC system (n-C16:1, periplasm), encoded by k141_1657_174 or k141_1657_175. MetaNetX MNXR102554.
- ATP [cytosol] + H2O [cytosol] + Phosphatidylglycerophosphate (dioctadecanoyl, n-C18:0) [cytosol] -> ADP [cytosol] + H+ [cytosol] + Phosphatidylglycerophosphate (dioctadecanoyl, n-C18:0) [periplasm] + Phosphate [cytosol]. Phosphatidylglycerophosphate transport via ABC system (n-C18:0, periplasm), encoded by k141_1657_174 or k141_1657_175. MetaNetX MNXR102555.
- ATP [cytosol] + H2O [cytosol] + Phosphatidylglycerophosphate (dioctadec-11-enoyl, n-C18:1) [cytosol] -> ADP [cytosol] + H+ [cytosol] + Phosphatidylglycerophosphate (dioctadec-11-enoyl, n-C18:1) [periplasm] + Phosphate [cytosol]. Phosphatidylglycerophosphate transport via ABC system (n-C18:1, periplasm), encoded by k141_1657_174 or k141_1657_175. MetaNetX MNXR102558.
- H2O [cytosol] + Diphosphate [cytosol] -> H+ [periplasm] + 2 Phosphate [cytosol]. Inorganic diphosphatase (one proton translocation) (periplasm) (EC 3.6.1.1), encoded by k141_1558_198. Rhea 24576, 24577; KEGG R00004; MetaNetX MNXR100808.
- Sodium [periplasm] + Propionate (n-C3:0) [periplasm] -> Sodium [cytosol] + Propionate (n-C3:0) [cytosol]. Na+/Propionate symporter (periplasm), encoded by k141_126_11. MetaNetX MNXR103093.
- ATP [cytosol] + H2O [cytosol] + L-Proline [periplasm] -> ADP [cytosol] + H+ [cytosol] + Phosphate [cytosol] + L-Proline [cytosol]. L-proline transport via ABC system (periplasm), encoded by k141_1017_2 or k141_1558_279 or k141_1657_178 or k141_619_103. Rhea 29815, 29816; MetaNetX MNXR103210.
- H+ [periplasm] + L-Proline [periplasm] -> H+ [cytosol] + L-Proline [cytosol]. L-proline reversible transport via proton symport (periplasm), encoded by k141_619_145. Rhea 28963, 28964; MetaNetX MNXR103211.
- Sodium [periplasm] + L-Proline [periplasm] -> Sodium [cytosol] + L-Proline [cytosol]. Na+/Proline-L symporter (periplasm), encoded by k141_126_11. Rhea 28967, 28968; MetaNetX MNXR103197.
- ATP [cytosol] + H2O [cytosol] + Putrescine [periplasm] -> ADP [cytosol] + H+ [cytosol] + Phosphate [cytosol] + Putrescine [cytosol]. Putrescine transport via ABC system (periplasm) (EC 3.6.3.31), encoded by k141_126_18 or k141_1448_55 or k141_1657_178 or k141_1701_80 or k141_814_233 or k141_814_236. Rhea 29995, 29996; MetaNetX MNXR103338.
- P-methyltoluene [periplasm] -> P-methyltoluene [cytosol]. P methyltoluene passive diffusion, no gene assigned. MetaNetX MNXR103388.
- 3 Hydroxytetradecanoic acid [periplasm] <-> 3 Hydroxytetradecanoic acid [cytosol]. R 3 Hydroxy acid transport diffusion C140   periplasm, no gene assigned.
- ATP [cytosol] + H2O [cytosol] + D-Ribose [periplasm] -> ADP [cytosol] + H+ [cytosol] + Phosphate [cytosol] + D-Ribose [cytosol]. D-ribose transport via ABC system (periplasm) (EC 3.6.3.17), encoded by k141_1448_26 or k141_1701_40 or k141_814_106. Rhea 29903, 29904; MetaNetX MNXR104034.
- ATP [cytosol] + H2O [cytosol] + Salmochelin-S4 [cytosol] -> ADP [cytosol] + H+ [cytosol] + Phosphate [cytosol] + Salmochelin-S4 [periplasm]. Salmochelin S4 transport via ABC system periplasm, encoded by k141_1657_174. MetaNetX MNXR104260.
- ATP [cytosol] + H2O [cytosol] + Sulfite [periplasm] -> ADP [cytosol] + H+ [cytosol] + Phosphate [cytosol] + Sulfite [cytosol]. Sulfite transport via ABC system (periplasm), encoded by k141_1657_178. MetaNetX MNXR104458.
- Sodium [periplasm] + Sulfate [periplasm] -> Sodium [cytosol] + Sulfate [cytosol]. Sulfate transport via sodium symport, encoded by k141_619_194.
- ATP [cytosol] + H2O [cytosol] + Spermidine [periplasm] -> ADP [cytosol] + H+ [cytosol] + Phosphate [cytosol] + Spermidine [cytosol]. Spermidine transport via ABC system (periplasm) (EC 3.6.3.31), encoded by k141_126_18 or k141_1448_55 or k141_1701_80 or k141_814_233. Rhea 29999, 30000; MetaNetX MNXR104494.
- Succinate [periplasm] <-> Succinate [cytosol]. Succinate transport via diffusion in (periplasm), encoded by k141_126_150.
- Phosphoenolpyruvate [cytosol] + Sucrose [periplasm] -> Pyruvate [cytosol] + Sucrose 6-phosphate [cytosol]. Sucrose transport via PEP:Pyr  (periplasm), encoded by k141_985_23 and k141_985_24. MetaNetX MNXR104643.
- D-tartrate [periplasm] <-> D-tartrate [cytosol]. D Tartrate facilitated transport periplasm, encoded by k141_1485_42. Rhea 35199, 35200; MetaNetX MNXR104722.
- ATP [cytosol] + H2O [cytosol] + Taurine [periplasm] -> ADP [cytosol] + H+ [cytosol] + Phosphate [cytosol] + Taurine [cytosol]. Taurine transport via ABC system (periplasm) (EC 3.6.3.36), encoded by k141_1701_80 or k141_814_187 or (k141_1701_81 and k141_814_186 and k141_814_187). Rhea 14613, 14614; MetaNetX MNXR104732.
- Thiocyanate [periplasm] <-> Thiocyanate [cytosol]. Thiocyanate transport via diffusion  periplasm to periplasm, spontaneous (no gene).
- H+ [periplasm] + Thymidine [periplasm] -> H+ [cytosol] + Thymidine [cytosol]. Thymidine transport in via proton symport (periplasm), encoded by k141_1312_2. Rhea 29955, 29956; MetaNetX MNXR104818.
- ATP [cytosol] + H2O [cytosol] + L-Threonine [periplasm] -> ADP [cytosol] + H+ [cytosol] + Phosphate [cytosol] + L-Threonine [cytosol]. L-threonine transport via ABC system (periplasm), encoded by k141_619_103 or (k141_381_38 and k141_619_103). MetaNetX MNXR104849.
- 2 4 6 Trinitrotoluene [periplasm] -> 2 4 6 Trinitrotoluene [cytosol]. Trinitrotoluene transport via diffusion  periplasm to cytosol  irreversible, no gene assigned.
- H+ [periplasm] + Toluene [periplasm] -> H+ [cytosol] + Toluene [cytosol]. Toluene transport in via proton symport, no gene assigned. MetaNetX MNXR104916.
- Phosphoenolpyruvate [cytosol] + Trehalose [periplasm] -> Pyruvate [cytosol] + Alpha,alpha'-Trehalose 6-phosphate [cytosol]. Trehalose transport via PEP:Pyr PTS (periplasm) (EC 2.7.1.69), encoded by k141_985_23 and k141_985_24. MetaNetX MNXR104931.
- H+ [periplasm] + Tetracycline [periplasm] -> H+ [cytosol] + Tetracycline [cytosol]. Tetracycline transport, no gene assigned.
- Urea [periplasm] <-> Urea [cytosol]. Urea transport via facilitate diffusion (periplasm), no gene assigned. Rhea 32799, 32800; MetaNetX MNXR105156.
- H+ [periplasm] + Uridine [periplasm] -> H+ [cytosol] + Uridine [cytosol]. Uridine transport in via proton symport (periplasm), encoded by k141_1312_2. Rhea 29951, 29952; MetaNetX MNXR105166.
- ATP [cytosol] + H2O [cytosol] + L-Valine [periplasm] -> ADP [cytosol] + H+ [cytosol] + Phosphate [cytosol] + L-Valine [cytosol]. L-valine transport via ABC system (periplasm), encoded by k141_1558_279 or k141_381_38 or k141_619_103 or (k141_381_38 and k141_619_103). Rhea 29803, 29804; MetaNetX MNXR105187.
- H+ [periplasm] + Xanthosine [periplasm] -> H+ [cytosol] + Xanthosine [cytosol]. Xanthosine transport via proton symport (periplasm), encoded by k141_1312_2. Rhea 28939, 28940; MetaNetX MNXR105246.
- H+ [periplasm] + D-Xylose [periplasm] -> H+ [cytosol] + D-Xylose [cytosol]. D-xylose transport in via proton symport (periplasm), encoded by k141_767_2 or k141_814_176. Rhea 28959, 28960; MetaNetX MNXR105271.
- H+ [periplasm] + Potassium [periplasm] + Zinc [cytosol] -> H+ [cytosol] + Potassium [cytosol] + Zinc [periplasm]. Zinc transport out via antiport (periplasm), encoded by k141_1068_21 or (k141_1068_21 and k141_581_1). MetaNetX MNXR105279.
- ATP [cytosol] + H2O [cytosol] + (2R,4S)-2-methyl-2,3,3,4-tetrahydroxytetrahydrofuran [periplasm] -> ADP [cytosol] + H+ [cytosol] + (2R,4S)-2-methyl-2,3,3,4-tetrahydroxytetrahydrofuran [cytosol] + Phosphate [cytosol]. Autoinducer-2 ABC transporter, encoded by k141_1558_271.
- (2R,4S)-2-methyl-2,3,3,4-tetrahydroxytetrahydrofuran [cytosol] -> (2R,4S)-2-methyl-2,3,3,4-tetrahydroxytetrahydrofuran [periplasm]. Quorum signal AI-2 exporter, encoded by k141_619_147.
- L-Arabinose [periplasm] + H+ [periplasm] -> L-Arabinose [cytosol] + H+ [cytosol]. L-arabinose transport via proton symport (periplasm), encoded by k141_767_2 or k141_814_176. MetaNetX MNXR95936.
- L-Arabinose [cytosol] + H+ [periplasm] -> L-Arabinose [periplasm] + H+ [cytosol]. L-arabinose transport via proton antiport (periplasm), no gene assigned. MetaNetX MNXR95937.
- ATP [cytosol] + D-Carnitine [periplasm] + H2O [cytosol] -> ADP [cytosol] + D-Carnitine [cytosol] + H+ [cytosol] + Phosphate [cytosol]. D-carnitine transport via ABC system (periplasm), encoded by k141_1017_2. MetaNetX MNXR96902.
- D-Carnitine [cytosol] + L-Carnitine [periplasm] -> D-Carnitine [periplasm] + L-Carnitine [cytosol]. L-carnitine/D-carnitine antiporter (periplasm), no gene assigned. MetaNetX MNXR96909.
- ATP [cytosol] + Chromate [periplasm] + H2O [cytosol] -> ADP [cytosol] + Chromate [cytosol] + H+ [cytosol] + Phosphate [cytosol]. Chromate transport via ABC system (periplasm), encoded by k141_1657_178. MetaNetX MNXR96912.
- Chromate [cytosol] + H+ [periplasm] -> Chromate [periplasm] + H+ [cytosol]. Chromate transport out via proton antiport (cytoplasm to periplasm), no gene assigned. MetaNetX MNXR96913.
- ATP [cytosol] + L-Cysteine [cytosol] + H2O [cytosol] -> ADP [cytosol] + L-Cysteine [periplasm] + H+ [cytosol] + Phosphate [cytosol]. L-cysteine export via ABC system (cytoplasm to periplasm) (EC 3.6.3.21), encoded by k141_1657_174. Rhea 29783, 29784; MetaNetX MNXR97026.
- ATP [cytosol] + L-Cysteine [periplasm] + H2O [cytosol] -> ADP [cytosol] + L-Cysteine [cytosol] + H+ [cytosol] + Phosphate [cytosol]. L-cysteine uptake via ABC system (periplasm) (EC 3.6.3.21), encoded by k141_1558_279 or (k141_1558_278 and k141_1558_279). Rhea 29783, 29784; MetaNetX MNXR97025.
- D Arabinose [periplasm] + H+ [periplasm] -> D Arabinose [cytosol] + H+ [cytosol]. D-arabinose transport via proton symport (periplasm), encoded by k141_767_2 or k141_814_176. MetaNetX MNXR97148.
- D Arabinose [cytosol] + H+ [periplasm] -> D Arabinose [periplasm] + H+ [cytosol]. D-arabinose transport via proton antiport (periplasm), no gene assigned. MetaNetX MNXR97149.
- Fe2+ [periplasm] + GTP [cytosol] + H2O [cytosol] -> Fe2+ [cytosol] + GDP [cytosol] + H+ [cytosol] + Phosphate [cytosol]. Iron (II) transport via ABC system (GTP) (periplasm), encoded by k141_1068_51. MetaNetX MNXR99502.
- Fe2+ [cytosol] + H+ [periplasm] + Potassium [periplasm] -> Fe2+ [periplasm] + H+ [cytosol] + Potassium [cytosol]. Iron(II) transport out via antiport (periplasm), encoded by k141_1068_21 or (k141_1068_21 and k141_581_1). MetaNetX MNXR99507.
- ATP [cytosol] + Glycine betaine [periplasm] + H2O [cytosol] -> ADP [cytosol] + Glycine betaine [cytosol] + H+ [cytosol] + Phosphate [cytosol]. Glycine betaine transport via ABC system (periplasm), encoded by k141_107_1. Rhea 32783, 32784; MetaNetX MNXR100314.
- Glycine betaine [cytosol] + H+ [periplasm] -> Glycine betaine [periplasm] + H+ [cytosol]. Glycine betaine transport via proton antiport (periplasm), no gene assigned.
- ATP [cytosol] + Reduced glutathione [cytosol] + H2O [cytosol] -> ADP [cytosol] + Reduced glutathione [periplasm] + H+ [cytosol] + Phosphate [cytosol]. Glutathione export via ABC system (cytoplasm to periplasm), encoded by k141_1657_174. Rhea 29787, 29788; MetaNetX MNXR100447.
- ATP [cytosol] + Reduced glutathione [periplasm] + H2O [cytosol] -> ADP [cytosol] + Reduced glutathione [cytosol] + H+ [cytosol] + Phosphate [cytosol]. Reduced glutathione via ABC system (periplasm), encoded by k141_1657_160 and k141_1657_161 and k141_707_71. Rhea 29787, 29788; MetaNetX MNXR100448.
- H+ [periplasm] + Inosine [periplasm] -> H+ [cytosol] + Inosine [cytosol]. Inosine transport in via proton symport (periplasm), encoded by k141_1312_2. Rhea 29963, 29964; MetaNetX MNXR100850.
- H+ [periplasm] + Inosine [cytosol] -> H+ [cytosol] + Inosine [periplasm]. Inosine transport out via proton antiport (perisplasm), no gene assigned.
- ATP [cytosol] + H2O [cytosol] + Protoheme [periplasm] -> ADP [cytosol] + H+ [cytosol] + Protoheme [cytosol] + Phosphate [cytosol]. Protoheme transport via ABC system  periplasm to cytosol, encoded by k141_1657_27 and k141_707_147.
- ATP [cytosol] + H2O [cytosol] + Protoheme [cytosol] -> ADP [cytosol] + H+ [cytosol] + Protoheme [periplasm] + Phosphate [cytosol]. Protoheme transport via ABC system (periplasm) (EC 3.6.3.41), encoded by k141_137_1. Rhea 19261, 19262; MetaNetX MNXR102624.